bh_ungapfilled_model (hariszaf/metabolic_toy_model): Carbon fixation in photosynthetic organisms
Organism: an organism or community that the file does not name
3 reactions and 7 genes.
The model file names no subsystems; reactions are grouped by the subsystem or pathway that their identifiers have in BiGG, VMH, KEGG or MetaCyc, so a group may be only a fragment of its pathway.

1. ATP:D-ribulose-5-phosphate 1-phosphotransferase, EC 2.7.1.19
   ATP + D-Ribulose5-phosphate → ADP + H+ + D-Ribulose 1,5-bisphosphate  (cytosol)
   Genes: fig.6666666.990220.peg.3862

2. Sedoheptulose 1,7-bisphosphate D-glyceraldehyde-3-phosphate-lyase, EC 4.1.2.-, 4.1.2.13
   Sedoheptulose 1,7-bisphosphate ⇌ Glycerone-phosphate + D-Erythrose4-phosphate  (cytosol)
   Genes: fig.6666666.990220.peg.2206 or fig.6666666.990220.peg.138

3. D-Fructose 6-phosphate:D-glyceraldehyde-3-phosphate glycolaldehyde transferase, EC 2.2.1.1
   D-fructose-6-phosphate + Glyceraldehyde3-phosphate ⇌ D-Xylulose5-phosphate + D-Erythrose4-phosphate  (cytosol)
   Genes: fig.6666666.990220.peg.3489 or fig.6666666.990220.peg.4209 or fig.6666666.990220.peg.146 or fig.6666666.990220.peg.3490

Genes: fig.6666666.990220.peg.3862, fig.6666666.990220.peg.2206, fig.6666666.990220.peg.138, fig.6666666.990220.peg.3489, fig.6666666.990220.peg.4209, fig.6666666.990220.peg.146, fig.6666666.990220.peg.3490